AGORA 1.03 Streptococcus gordonii str. Challis substr. CH1: Tryptophan metabolism
Organism: Streptococcus gordonii str. Challis substr. CH1
12 reactions and 10 genes.

reaction | equation | compartment | EC | gene rule | PMID
5-Hydroxy-L-Tryptophan Decarboxy-Lyase | 5-hydroxy-L-tryptophan + H+ -> CO2 + serotonin(1+) | cytosol | 4.1.1.28 | g.1638.peg.1190 | -
5-Hydroxykynurenamine Decarboxy-Lyase | 5-hydroxykynurenine + H+ -> 5-Hydroxykynurenamine + CO2 | cytosol | 4.1.1.28 | g.1638.peg.1190 | -
anthranilate synthase | chorismate + L-glutamine -> anthranilate + L-glutamate(1-) + H+ + pyruvate | cytosol | 4.1.3.27 | 467705.8.peg.634 or 467705.8.peg.635 | -
anthranilate phosphoribosyltransferase | anthranilate + 5-Phospho-alpha-D-ribose 1-diphosphate -> Diphosphate + N-(5-Phospho-D-ribosyl)anthranilate | cytosol | 2.4.2.18 | 467705.8.peg.636 | -
phosphoribosylanthranilate isomerase | N-(5-Phospho-D-ribosyl)anthranilate <-> 1-(2-Carboxyphenylamino)-1-deoxy-D-ribulose 5-phosphate | cytosol | 5.3.1.24 | 467705.8.peg.638 | -
indole-3-glycerol-phosphate synthase | 1-(2-Carboxyphenylamino)-1-deoxy-D-ribulose 5-phosphate + H+ -> C-(3-Indolyl)-glycerol 3-phosphate + CO2 + H2O | cytosol | 4.1.1.48 | 467705.8.peg.637 | -
tryptophan synthase (indoleglycerol phosphate) | C-(3-Indolyl)-glycerol 3-phosphate + L-serine -> Glyceraldehyde 3-phosphate + H2O + L-tryptophan | cytosol | 4.2.1.20 | 467705.8.peg.421 or 467705.8.peg.639 or 467705.8.peg.640 | -
L-Tryptophan Decarboxy-Lyase | H+ + L-tryptophan -> CO2 + tryptaminium | cytosol | 4.1.1.28 | g.1638.peg.1190 | -
tryptophan transaminase | 2-Oxoglutarate + L-tryptophan <-> L-glutamate(1-) + Indolepyruvate | cytosol | 2.6.1.27 | 467705.9.peg.1388 | -
tryptophan synthase (indoleglycerol phosphate) | C-(3-Indolyl)-glycerol 3-phosphate -> Glyceraldehyde 3-phosphate + Indole | cytosol | 4.1.2.8, 4.2.1.20 | 467705.8.peg.421 or 467705.8.peg.639 or 467705.8.peg.640 | -
tryptophan synthase (indole) | Indole + L-serine -> H2O + L-tryptophan | cytosol | 4.2.1.122, 4.2.1.20 | 467705.8.peg.421 or 467705.8.peg.639 or 467705.8.peg.640 | -
anthranilate synthase 2 | chorismate + Ammonium -> anthranilate + H2O + H+ + pyruvate | cytosol | 4.1.3.27 | 467705.8.peg.634 or 467705.8.peg.635 | -